Sulfur metabolism in Salmonella enterica subsp enterica serovar Enteritidis str 543463 22 17
Subsystem of AGORA2 Salmonella enterica subsp enterica serovar Enteritidis str 543463 22 17, a genome-scale metabolic model of Salmonella enterica subsp enterica serovar Enteritidis str 543463 22 17, version 2.01. It holds 6 reactions and 8 genes.

reaction | equation | compartment | EC | gene rule | PMID
Adenosine phosphosulfate reductase (Menaquinol) | Menaquinol 8 + Phosphoadenosine phosphosulfate → 2 proton + Menaquinone 8 + adenosine 3,5-bismonophosphate(4-) + Sulfite | cytosol | 1.8.4.8 | 984215.3.2302_12.peg | -
sulfite reductase (NADPH2) | 5 proton + 3 Nicotinamide adenine dinucleotide phosphate - reduced + Sulfite → 3 Water + Hydrogen sulfide + 3 Nicotinamide adenine dinucleotide phosphate | cytosol | 1.8.1.2 | 984215.3.2303_14.peg or 984215.3.2304_15.peg | -
Thiosulfate Sulfurtransferase | hydrogen cyanide + thiosulfate(2-) ⇌ proton + Sulfite + thiocyanate | cytosol | 2.8.1.1 | SEEE2217_RS45675 | -
Sulfate adenyltransferase | ATP + GTP + Water + sulfate → 5-adenylyl sulfate(2-) + GDP + hydrogenphosphate + Diphosphate | cytosol | 2.7.7.4 | SEEE2217_RS35225 and SEEE2217_RS35220 | -
AMP,sulfite:thioredoxin-disulfide oxidoreductase(adenosine-5-phosphosulfate-forming) | Water + Phosphoadenosine phosphosulfate + Reduced thioredoxin → AMP + 2 proton + hydrogenphosphate + Sulfite + Oxidized thioredoxin | cytosol | 1.8.4.10 | SEEE2217_RS35275 and unknown gene | -
Thioredoxin reductase (EC 1.8.1.9) | proton + Nicotinamide adenine dinucleotide phosphate - reduced + Oxidized thioredoxin ⇌ Nicotinamide adenine dinucleotide phosphate + Reduced thioredoxin | cytosol | 1.8.1.9 | SEEE2217_RS38375 | -